Cardiolipin Biosynthesis CL(18:1(9Z)/18:2(9Z,12Z)/16:0/18:2(9Z,11Z)) (SMP0652972)

Organism: Rattus norvegicus
Category: Metabolite Pathway / Metabolic
Propagated by homology from SMP0214785

Description:
Cardiolipin (CL) is an important component of the inner mitochondrial membrane where it constitutes about 20% of the total lipid composition. It is essential for the optimal function of numerous enzymes that are involved in mitochondrial energy metabolism (Wikipedia). Cardiolipin biosynthesis occurs mainly in the mitochondria, but there also exists an alternative synthesis route for CDP-diacylglycerol that takes place in the endoplasmic reticulum. This second route may supplement this pathway. All membrane-localized enzymes are coloured dark green in the image. First, dihydroxyacetone phosphate (or glycerone phosphate) from glycolysis is used by the cytosolic enzyme glycerol-3-phosphate dehydrogenase [NAD(+)] to synthesize sn-glycerol 3-phosphate. Second, the mitochondrial outer membrane enzyme glycerol-3-phosphate acyltransferase esterifies an acyl-group to the sn-1 position of sn-glycerol 3-phosphate to form 1-acyl-sn-glycerol 3-phosphate (lysophosphatidic acid or LPA). Third, the enzyme 1-acyl-sn-glycerol-3-phosphate acyltransferase converts LPA into phosphatidic acid (PA or 1,2-diacyl-sn-glycerol 3-phosphate) by esterifying an acyl-group to the sn-2 position of the glycerol backbone. PA is then transferred to the inner mitochondrial membrane to continue cardiolipin synthesis. Fourth, magnesium-dependent phosphatidate cytidylyltransferase catalyzes the conversion of PA into CDP-diacylglycerol. Fifth, CDP-diacylglycerol--glycerol-3-phosphate 3-phosphatidyltransferase synthesizes phosphatidylglycerophosphate (PGP). Sixth, phosphatidylglycerophosphatase and protein-tyrosine phosphatase dephosphorylates PGP to form phosphatidylglycerol (PG). Last, cardiolipin synthase catalyzes the synthesis of cardiolipin by transferring a phosphatidyl group from a second CDP-diacylglycerol to PG. It requires a divalent metal cation cofactor.

References:
PMID 15057822, PMID 22673903, PMID 15489334, PMID 15632090